Cardiolipin Biosynthesis CL(16:0/20:4(5Z,8Z,11Z,14Z)/18:2(9Z,11Z)/18:2(9Z,11Z)) (SMP0207437)

Organism: Homo sapiens
Category: Metabolite Pathway / Metabolic

Summary:
Cardiolipin (CL) is an important component of the inner mitochondrial membrane where it constitutes about 20% of the total lipid composition. It is essential for the optimal function of numerous enzymes that are involved in mitochondrial energy metabolism (Wikipedia). Cardiolipin biosynthesis occurs mainly in the mitochondria, but there also exists an alternative synthesis route for CDP-diacylglycerol that takes place in the endoplasmic reticulum. This second route may supplement this pathway. All membrane-localized enzymes are coloured dark green in the image. First, dihydroxyacetone phosphate (or glycerone phosphate) from glycolysis is used by the cytosolic enzyme glycerol-3-phosphate dehydrogenase [NAD(+)] to synthesize sn-glycerol 3-phosphate. Second, the mitochondrial outer membrane enzyme glycerol-3-phosphate acyltransferase esterifies an acyl-group to the sn-1 position of sn-glycerol 3-phosphate to form 1-acyl-sn-glycerol 3-phosphate (lysophosphatidic acid or LPA). Third, the enzyme 1-acyl-sn-glycerol-3-phosphate acyltransferase converts LPA into phosphatidic acid (PA or 1,2-diacyl-sn-glycerol 3-phosphate) by esterifying an acyl-group to the sn-2 position of the glycerol backbone. PA is then transferred to the inner mitochondrial membrane to continue cardiolipin synthesis. Fourth, magnesium-dependent phosphatidate cytidylyltransferase catalyzes the conversion of PA into CDP-diacylglycerol. Fifth, CDP-diacylglycerol--glycerol-3-phosphate 3-phosphatidyltransferase synthesizes phosphatidylglycerophosphate (PGP). Sixth, phosphatidylglycerophosphatase and protein-tyrosine phosphatase dephosphorylates PGP to form phosphatidylglycerol (PG). Last, cardiolipin synthase catalyzes the synthesis of cardiolipin by transferring a phosphatidyl group from a second CDP-diacylglycerol to PG. It requires a divalent metal cation cofactor.

Proteins:
Glycerol-3-phosphate dehydrogenase [NAD(+)], cytoplasmic (GPD1, P21695); 1-Acyl-sn-glycerol-3-phosphate acyltransferase epsilon (AGPAT5, Q9NUQ2); Phosphatidate cytidylyltransferase 2 (CDS2, O95674); CDP-diacylglycerol--glycerol-3-phosphate 3-phosphatidyltransferase, mitochondrial (PGS1, Q32NB8); Phosphatidylglycerophosphatase and protein-tyrosine phosphatase 1 (PTPMT1, Q8WUK0); Cardiolipin synthase (CRLS1, Q9UJA2); Glycerol-3-phosphate acyltransferase

Genes in the diagram:
GPAM

Metabolites:
Arachidonyl-CoA; CDP-DG(16:0/20:4(5Z,8Z,11Z,14Z)); CDP-DG(18:2(9Z,11Z)/18:2(9Z,11Z)); Coenzyme A; Cytidine monophosphate; Cytidine triphosphate; Dihydroxyacetone phosphate; Glycerol 3-phosphate; Hydrogen Ion; LysoPA(16:0/0:0); NAD; NADH; PA(16:0/20:4(5Z,8Z,11Z,14Z)); PG(16:0/16:0); PGP(16:0/20:4(5Z,8Z,11Z,14Z)); Phosphate; Pyrophosphate; Water

Reactions among these elements:
1. Dihydroxyacetone phosphate + NADH => Glycerol 3-phosphate + NAD; enzyme: Glycerol-3-phosphate dehydrogenase [NAD(+)], cytoplasmic (GPD1)
2. LysoPA(16:0/0:0) + Arachidonyl-CoA => PA(16:0/20:4(5Z,8Z,11Z,14Z)) + Coenzyme A; enzyme: 1-Acyl-sn-glycerol-3-phosphate acyltransferase epsilon (AGPAT5)
3. Cytidine triphosphate + PA(16:0/20:4(5Z,8Z,11Z,14Z)) => Pyrophosphate + CDP-DG(16:0/20:4(5Z,8Z,11Z,14Z)); enzyme: Phosphatidate cytidylyltransferase 2 (CDS2)
4. CDP-DG(16:0/20:4(5Z,8Z,11Z,14Z)) + Glycerol 3-phosphate => PGP(16:0/20:4(5Z,8Z,11Z,14Z)) + Cytidine monophosphate; enzyme: CDP-diacylglycerol--glycerol-3-phosphate 3-phosphatidyltransferase, mitochondrial (PGS1)

References:
PMID 16678169, PMID 21173190, PMID 22409430, PMID 16460752, PMID 24549054, PMID 7772607, PMID 14702039, PMID 17974005